Fructose and mannose metabolism in Saccharomyces cerevisiae S288C
Subsystem of Model Exported from COBRA Toolbox (hongzhonglu/yeast_GEM_multi_omics_analysis), a genome-scale metabolic model of Saccharomyces cerevisiae S288C. It holds 7 reactions and 7 genes.

reaction | equation | compartment | EC | gene rule | PMID
r_0722: mannose-1-phosphate guanylyltransferase | D-mannose 1-phosphate + GTP + H+ -> diphosphate + GDP-alpha-D-mannose | cytoplasm | - | PSA1 | -
r_0902: phosphomannomutase | D-mannose 1-phosphate <-> D-mannose 6-phosphate | cytoplasm | - | SEC53 | -
r_0723: mannose-6-phosphate isomerase | D-mannose 6-phosphate <-> D-fructose 6-phosphate | cytoplasm | - | PMI40 | -
r_1797: fructose-1-phosphate kinase | ATP + D-fructose 1-phosphate -> ADP + D-fructose 1,6-bisphosphate + H+ | cytoplasm | - | - | -
r_4282: ATP:D-fructose-6-phosphate 2-phosphotransferase | ATP + beta-D-Fructose 6-phosphate -> ADP + beta-D-fructose 2,6-bisphosphate + H+ | cytoplasm | - | YLR345W | -
r_0448: fructose-2,6-bisphosphate 2-phosphatase | beta-D-fructose 2,6-bisphosphate + H2O -> D-fructose 6-phosphate + phosphate | cytoplasm | - | YLR345W or FBP26 | -
r_4748: D-glyceraldehyde kinase | ATP + D-glyceraldehyde -> ADP + glyceraldehyde 3-phosphate + H+ | cytoplasm | - | DAK1 or DAK2 | -

Genes: YLR345W, FBP26, PSA1, PMI40, SEC53, DAK1, DAK2